# Exopolysaccharide biosynthesis - Marinobacter sp. Arc7-DN-1
KEGG pathway mara00543
Organism: Marinobacter sp. Arc7-DN-1 (Prokaryotes > Bacteria > other Gammaproteobacteria > Marinobacter)
Projected from a reference pathway through KEGG orthologs, so not all of it need apply to this organism.
Class: Metabolism > Glycan biosynthesis and metabolism

Extracellular polysaccharides or exopolysaccharides (EPS) are diverse macromolecules synthesized by microorganisms and secreted into the surrounding environment. Major parts of biofilms for bacterial communities are formed by exopolysaccharides, such as colonic acid, alginate, Psl polysaccharide, poly-N-acetyl-glucosamine and vibrio polysaccharide. Other examples of EPSs include amylovoran and stewartan in plant-pathogenic bacteria, as well as industrially used xanthan.

Genes:
* D0851_05405: 4-alpha-L-fucosyltransferase (Fuc4NAc transferase) [K12582; EC 2.4.1.325]
* cysE (D0851_00775): serine O-acetyltransferase [K00640; EC 2.3.1.30]
